Pathway: Cell cycle - Caulobacter - Rhizobium leguminosarum bv. trifolii WSM2304
KEGG pathway rlt04112
Organism: Rhizobium leguminosarum bv. trifolii WSM2304 (Prokaryotes > Bacteria > Alphaproteobacteria > Rhizobium)
Projected from a reference pathway through KEGG orthologs, so not all of it need apply to this organism.
Only part of this genome's gene assignments is listed here.
Class: Cellular Processes > Cell growth and death

Cell cycle progression of Caulobacter crescentus is implemented by an elaborate transcriptional regulatory network. During the life cycle, Caulobacter divides asymmetrically producing two distinct cell types with specialized development programs. The sessile stalked cell immediately initiates a new round of division cycle, whereas the motile swarmer cell remains in the G1 phase for a defined interval before differentiating into the stalked cell and entering into the S phase. The division process is centered around three master regulator proteins, DnaA, GcrA, and CtrA. DnaA and GcrA together drive the synthesis of proteins needed to complete DNA replication. CtrA controls the transcription of a diverse group of genes, which are required for essential morphological, metabolic, and cell cycle events.

## Interactions and regulation (reference wiring, genes placed by orthology)
Rleg2_0001 [dnaA] induces expression of Rleg2_2440 [gcrA] and Rleg2_1050 [dnaB].
Rleg2_2440 [gcrA] induces expression of Rleg2_0929 [pleC]/Rleg2_2079 [pleC].
Rleg2_2440 [gcrA] represses expression of Rleg2_1050 [dnaB].
Rleg2_0929 [pleC]/Rleg2_2079 [pleC] activates Rleg2_1290 [pleD] by phosphorylation.
Rleg2_0929 [pleC]/Rleg2_2079 [pleC] binds Rleg2_0884 [divJ].
Rleg2_0884 [divJ] activates Rleg2_1290 [pleD] by phosphorylation.
Rleg2_1961 [cckA] activates Rleg2_3081 [chpT] by phosphorylation.
Rleg2_1249 [lon] inhibits Rleg2_0649 [ccrM].

## Genes
Rleg2_1249: ATP-dependent protease La [K01338; EC 3.4.21.53]
Rleg2_1247: ATP-dependent Clp protease, proteolytic subunit ClpP [K01358; EC 3.4.21.92]
Rleg2_2806: Endopeptidase Clp [K01358; EC 3.4.21.92]
Rleg2_6060: Endopeptidase Clp [K01358; EC 3.4.21.92]
Rleg2_0001: chromosomal replication initiator protein DnaA [K02313]
Rleg2_1050: replicative DNA helicase [K02314; EC 5.6.2.3]
Rleg2_1290: response regulator receiver modulated diguanylate cyclase [K02488; EC 2.7.7.65]
Rleg2_2594: UDP-N-acetylglucosamine--N-acetylmuramyl-(pentapeptide) pyrophosphoryl-undecaprenol N-acetylglucosamine transferase [K02563; EC 2.4.1.227]
Rleg2_2285: cell division protein FtsZ [K03531]
Rleg2_2586: cell division protein FtsZ [K03531]
Rleg2_2595: cell division protein FtsW [K03588; EC 2.4.99.28]
Rleg2_2588: cell division protein FtsQ [K03589]
Rleg2_2587: cell division protein FtsA [K03590]
Rleg2_0929: multi-sensor signal transduction histidine kinase [K07716; EC 2.7.13.3]
Rleg2_2079: integral membrane sensor signal transduction histidine kinase [K07716; EC 2.7.13.3]
Rleg2_0884: integral membrane sensor signal transduction histidine kinase [K11357; EC 2.7.13.3]
Rleg2_0649: DNA methylase N-4/N-6 domain protein [K13581; EC 2.1.1.72]
Rleg2_2440: hypothetical protein [K13583]
Rleg2_1961: multi-sensor hybrid histidine kinase [K13587; EC 2.7.13.3]
Rleg2_3081: conserved hypothetical protein [K13588]
Rleg2_2019: diguanylate cyclase [K13590; EC 2.7.7.65]
